Fructose and Mannose Metabolism in Komagataella pastoris
Subsystem of Pichia pastoris genome-scale metabolic model (pkocabas80/iPichia2), a genome-scale metabolic model of Komagataella pastoris. It holds 9 reactions and 10 genes.

reaction | equation | compartment | EC | gene rule | PMID
fructose-1-phosphate kinase | ATP + d-fructose 1-phosphate => h+ + ADP + d-fructose 1,6-bisphosphate | cytosol | 2.7.1.56 | - | -
mannose-1-phosphate guanylyltransferase | h+ + GTP + d-mannose 1-phosphate => diphosphate + gdp-d-mannose | cytosol | 2.7.7.13 | PAS_chr2-1_0093 or PAS_chr3_0870 | -
phosphomannomutase | d-mannose 1-phosphate <=> d-mannose 6-phosphate | cytosol | 5.4.2.8 | PAS_chr2-2_0053 | -
mannose 6-phosphate reductase | h+ + NADPH + d-mannose 6-phosphate => NADP+ + d-mannitol 1-phosphate | cytosol | 1.1.1.224 | - | -
mannose-1-phosphate phosphatase | H2O + d-mannitol 1-phosphate => phosphate + d-mannitol | cytosol | - | - | -
mannitol dehydrogenase | nad+ + d-mannitol => h+ + NADH + d-mannose | cytosol | 1.1.1.255 | - | -
mannose-6-phosphate isomerase | d-mannose 6-phosphate <=> d-fructose 6-phosphate | cytosol | 5.3.1.8 | PAS_chr3_1115 | -
6-phosphofructo-2-kinase | ATP + d-fructose 6-phosphate => h+ + ADP + beta-d-fructose 2,6-bisphosphate | cytosol | 2.7.1.105 | PAS_chr2-1_0870 or PAS_chr2-2_0060 or PAS_chr4_0266 or PAS_FragB_0064 or PAS_chr2-1_0624 | -
Fructose-2,6-bisphosphate 2-phosphatase | H2O + beta-d-fructose 2,6-bisphosphate => phosphate + d-fructose 6-phosphate | cytosol | 3.1.3.46 | PAS_chr2-1_0110 | -